# Cardiolipin Biosynthesis CL(11:0/11:0/i-24:0/25:0) (PW184664)

Organism: Homo sapiens
Category: Metabolic

## Description
Cardiolipin (CL) is an important component of the inner mitochondrial membrane where it constitutes about 20% of the total lipid composition. It is essential for the optimal function of numerous enzymes that are involved in mitochondrial energy metabolism (Wikipedia). Cardiolipin biosynthesis occurs mainly in the mitochondria, but there also exists an alternative synthesis route for CDP-diacylglycerol that takes place in the endoplasmic reticulum. This second route may supplement this pathway. All membrane-localized enzymes are coloured dark green in the image. First, dihydroxyacetone phosphate (or glycerone phosphate) from glycolysis is used by the cytosolic enzyme glycerol-3-phosphate dehydrogenase [NAD(+)] to synthesize sn-glycerol 3-phosphate. Second, the mitochondrial outer membrane enzyme glycerol-3-phosphate acyltransferase esterifies an acyl-group to the sn-1 position of sn-glycerol 3-phosphate to form 1-acyl-sn-glycerol 3-phosphate (lysophosphatidic acid or LPA). Third, the enzyme 1-acyl-sn-glycerol-3-phosphate acyltransferase converts LPA into phosphatidic acid (PA or 1,2-diacyl-sn-glycerol 3-phosphate) by esterifying an acyl-group to the sn-2 position of the glycerol backbone. PA is then transferred to the inner mitochondrial membrane to continue cardiolipin synthesis. Fourth, magnesium-dependent phosphatidate cytidylyltransferase catalyzes the conversion of PA into CDP-diacylglycerol. Fifth, CDP-diacylglycerol--glycerol-3-phosphate 3-phosphatidyltransferase synthesizes phosphatidylglycerophosphate (PGP). Sixth, phosphatidylglycerophosphatase and protein-tyrosine phosphatase dephosphorylates PGP to form phosphatidylglycerol (PG). Last, cardiolipin synthase catalyzes the synthesis of cardiolipin by transferring a phosphatidyl group from a second CDP-diacylglycerol to PG. It requires a divalent metal cation cofactor.

## References
PMID 16678169, PMID 21173190, PMID 22409430, PMID 16460752